ABC transporters - Pseudomonas sp. SD17-1
KEGG pathway psdd02010
Organism: Pseudomonas sp. SD17-1 (Prokaryotes > Bacteria > other Gammaproteobacteria > Pseudomonas)
Projected from a reference pathway through KEGG orthologs, so not all of it need apply to this organism.
Only part of this genome's gene assignments is listed here.
Class: Environmental Information Processing > Membrane transport

[Interactions and regulation (reference wiring, genes placed by orthology)]
* Taurine is linked to tauB (relation type not given).
* Alkanesulfonate is linked to N0B28_01010 [ssuA] (relation type not given).
* L-Cystine is linked to yecC (relation type not given).
* Lipopolysaccharide is linked to lptG (relation type not given).
* Heme is linked to ccmA (relation type not given).
* Urea is linked to the complex of urtE + urtD + urtC + urtB (relation type not given).

[Genes]
* ccmA (N0B28_08100): heme exporter protein A [K02193; EC 7.6.2.5]
* yecC (N0B28_00945): L-cystine transport system ATP-binding protein [K10010; EC 7.4.2.1]
* tauB (N0B28_00985): taurine transport system ATP-binding protein [K10831; EC 7.6.2.7]
* lptG (N0B28_05340): lipopolysaccharide export system permease protein [K11720]
* urtB (N0B28_02585): urea transport system permease protein [K11960]
* urtC (N0B28_02580): urea transport system permease protein [K11961]
* urtD (N0B28_02575): urea transport system ATP-binding protein [K11962]
* urtE (N0B28_02570): urea transport system ATP-binding protein [K11963]
* N0B28_01010: sulfonate ABC transporter substrate-binding protein [K15553]
